Pathway: RNA degradation - Vibrio cholerae O1 MJ-1236
KEGG pathway vcj03018
Organism: Vibrio cholerae O1 MJ-1236 (Prokaryotes > Bacteria > other Gammaproteobacteria > Vibrio)
Projected from a reference pathway through KEGG orthologs, so not all of it need apply to this organism.
Class: Genetic Information Processing > Folding, sorting and degradation

## Genes
VCD_003650: adenosine (5')-pentaphospho-(5'')-adenosine pyrophosphohydrolase [K08311; EC 3.6.1.-]
VCD_002337: ribonuclease E [K08300; EC 3.1.26.12]
VCD_001316: ATP-dependent RNA helicase RhlB [K03732; EC 5.6.2.7]
VCD_001907: enolase [K01689; EC 4.2.1.11]
VCD_003764: polyribonucleotide nucleotidyltransferase [K00962; EC 2.7.7.8]
VCD_000047: ATP-dependent RNA helicase RhlE [K11927; EC 5.6.2.7]
VCD_000552: ATP-dependent RNA helicase [K11927; EC 5.6.2.7]
VCD_002939: ATP-dependent RNA helicase [K11927; EC 5.6.2.7]
VCD_001764: ribonuclease R [K12573; EC 3.1.13.1]
VCD_000519: cold-shock DEAD-box protein
VCD_001419: ATP-dependent DNA helicase RecQ [K03654; EC 5.6.2.4]
VCD_001314: transcription termination factor Rho [K03628]
VCD_001679: 6-phosphofructokinase [K00850; EC 2.7.1.11]
VCD_003472: chaperone protein DnaK [K04043]
VCD_000504: heat shock protein 60 family chaperone GroEL [K04077; EC 5.6.1.7]
VCD_001703: heat shock protein 60 family chaperone GroEL [K04077; EC 5.6.1.7]
VCD_001276: RNA-binding protein Hfq [K03666]
VCD_003601: polyphosphate kinase [K00937; EC 2.7.4.1]
VCD_003596: hypothetical protein [K22468; EC 2.7.4.34]
VCD_003813: poly(A) polymerase [K00970; EC 2.7.7.19]
